Glycolysis / Gluconeogenesis - Methanosarcina barkeri Wiesmoor
KEGG pathway mbw00010
Organism: Methanosarcina barkeri Wiesmoor (Prokaryotes > Archaea > Methanobacteriota > Methanosarcina)
Projected from a reference pathway through KEGG orthologs, so not all of it need apply to this organism.
Class: Metabolism > Carbohydrate metabolism

Glycolysis is the process of converting glucose into pyruvate and generating small amounts of ATP (energy) and NADH (reducing power). It is a central pathway that produces important precursor metabolites: six-carbon compounds of glucose-6P and fructose-6P and three-carbon compounds of glycerone-P, glyceraldehyde-3P, glycerate-3P, phosphoenolpyruvate, and pyruvate. Acetyl-CoA, another important precursor metabolite, is produced by oxidative decarboxylation of pyruvate. When the enzyme genes of this pathway are examined in completely sequenced genomes, the reaction steps of three-carbon compounds from glycerone-P to pyruvate form a conserved core module, which is found in almost all organisms and which sometimes contains operon structures in bacterial genomes. Gluconeogenesis is a synthesis pathway of glucose from noncarbohydrate precursors. It is essentially a reversal of glycolysis with minor variations of alternative paths.

## Glycolysis (Embden-Meyerhof pathway), glucose => pyruvate (module M00001, complete in this genome)
Step 1: alpha-D-Glucose => alpha-D-Glucose 6-phosphate. alpha-D-Glucose + ADP <=> alpha-D-Glucose 6-phosphate + AMP (R09085, EC 2.7.1.147). Catalysed by ADP-dependent phosphofructokinase/glucokinase: MSBRW_2730, MSBRW_2731.
Step 2: alpha-D-Glucose 6-phosphate <=> D-Fructose 6-phosphate (R13199, EC 5.3.1.9). Catalysed by glucose-6-phosphate isomerase, archaeal: MSBRW_2988.
Step 3: D-Fructose 6-phosphate => D-Fructose 1,6-bisphosphate. ADP + D-Fructose 6-phosphate <=> AMP + D-Fructose 1,6-bisphosphate (R05805, EC 2.7.1.146). Catalysed by ADP-dependent phosphofructokinase/glucokinase: MSBRW_2730, MSBRW_2731.
Step 4: D-Fructose 1,6-bisphosphate <=> Glycerone phosphate + D-Glyceraldehyde 3-phosphate (R01068, EC 4.1.2.13). Catalysed by fructose-bisphosphate aldolase / 6-deoxy-5-ketofructose 1-phosphate synthase: MSBRW_0821, MSBRW_2524; fructose-bisphosphate aldolase / 2-amino-3,7-dideoxy-D-threo-hept-6-ulosonate synthase: MSBRW_0078, MSBRW_0247.
Step 5: Glycerone phosphate <=> D-Glyceraldehyde 3-phosphate. D-Glyceraldehyde 3-phosphate <=> Glycerone phosphate (R01015, EC 5.3.1.1). Catalysed by triosephosphate isomerase (TIM): MSBRW_0062.
Step 6: D-Glyceraldehyde 3-phosphate <=> 3-Phospho-D-glyceroyl phosphate. D-Glyceraldehyde 3-phosphate + Orthophosphate + NAD+ <=> 3-Phospho-D-glyceroyl phosphate + NADH + H+ (R01061, EC 1.2.1.59). Catalysed by glyceraldehyde-3-phosphate dehydrogenase (NAD(P)+) (phosphorylating): MSBRW_1171, MSBRW_2552. Alternatively: D-Glyceraldehyde 3-phosphate + Orthophosphate + NADP+ <=> 3-Phospho-D-glyceroyl phosphate + NADPH + H+ (R01063, EC 1.2.1.59). Catalysed by glyceraldehyde-3-phosphate dehydrogenase (NAD(P)+) (phosphorylating): MSBRW_1171, MSBRW_2552.
Step 7: 3-Phospho-D-glyceroyl phosphate <=> 3-Phospho-D-glycerate. ATP + 3-Phospho-D-glycerate <=> ADP + 3-Phospho-D-glyceroyl phosphate (R01512, EC 2.7.2.3). Catalysed by phosphoglycerate kinase: MSBRW_1173, MSBRW_2927.
Step 8: 3-Phospho-D-glycerate <=> 2-Phospho-D-glycerate. 2-Phospho-D-glycerate <=> 3-Phospho-D-glycerate (R01518, EC 5.4.2.11, 5.4.2.12). Catalysed by 2,3-bisphosphoglycerate-dependent phosphoglycerate mutase: MSBRW_1776; 2,3-bisphosphoglycerate-independent phosphoglycerate mutase: MSBRW_2526, MSBRW_3501; 2,3-bisphosphoglycerate-independent phosphoglycerate mutase: MSBRW_0139.
Step 9: 2-Phospho-D-glycerate <=> Phosphoenolpyruvate. 2-Phospho-D-glycerate <=> Phosphoenolpyruvate + H2O (R00658, EC 4.2.1.11). Catalysed by enolase 1/2/3: MSBRW_1884.
Step 10: Phosphoenolpyruvate => Pyruvate. ATP + Pyruvate <=> ADP + Phosphoenolpyruvate (R00200, EC 2.7.1.40). Catalysed by pyruvate kinase: MSBRW_0822.

## Further reactions
- D-Fructose 1,6-bisphosphate => D-Fructose 6-phosphate. D-Fructose 1,6-bisphosphate + H2O <=> D-Fructose 6-phosphate + Orthophosphate (R00762, EC 3.1.3.11). Catalysed by fructose-1,6-bisphosphatase II: MSBRW_2899.
- Pyruvate <=> Acetyl-CoA. 2 Reduced ferredoxin + Acetyl-CoA + CO2 + 2 H+ <=> 2 Oxidized ferredoxin + Pyruvate + CoA (R01196, EC 1.2.7.1, 1.2.7.11). Catalysed by pyruvate ferredoxin oxidoreductase alpha subunit: MSBRW_3719; pyruvate ferredoxin oxidoreductase beta subunit: MSBRW_1556, MSBRW_3720; pyruvate ferredoxin oxidoreductase delta subunit: MSBRW_3718; pyruvate ferredoxin oxidoreductase gamma subunit: MSBRW_3717; 2-oxoglutarate/2-oxoacid ferredoxin oxidoreductase subunit alpha: MSBRW_2534; 2-oxoglutarate/2-oxoacid ferredoxin oxidoreductase subunit beta: MSBRW_2533.
- beta-D-Glucose <=> beta-D-Glucose 6-phosphate. beta-D-Glucose + ADP <=> beta-D-Glucose 6-phosphate + AMP (R09086, EC 2.7.1.147). Catalysed by ADP-dependent phosphofructokinase/glucokinase: MSBRW_2730, MSBRW_2731.
- alpha-D-Glucose 6-phosphate <=> beta-D-Glucose 6-phosphate (R02739, EC 5.3.1.9). Catalysed by glucose-6-phosphate isomerase, archaeal: MSBRW_2988.
- alpha-D-Glucose 6-phosphate <=> beta-D-Fructose 6-phosphate (R02740, EC 5.3.1.9). Catalysed by glucose-6-phosphate isomerase, archaeal: MSBRW_2988.
- Pyruvate <=> Phosphoenolpyruvate. ATP + Pyruvate + H2O <=> AMP + Phosphoenolpyruvate + Orthophosphate (R00199, EC 2.7.9.2). Catalysed by pyruvate, water dikinase: MSBRW_1642, MSBRW_2525.
- Pyruvate <=> Phosphoenolpyruvate. ATP + Pyruvate + Orthophosphate <=> AMP + Phosphoenolpyruvate + Diphosphate (R00206, EC 2.7.9.1). Catalysed by pyruvate, orthophosphate dikinase: MSBRW_3331.
- Acetate => Acetyl-CoA. ATP + Acetate + CoA <=> AMP + Diphosphate + Acetyl-CoA (R00235, EC 6.2.1.1). Catalysed by acetyl-CoA synthetase: MSBRW_2569.
- Ethanol <=> Acetaldehyde. Ethanol + NADP+ <=> Acetaldehyde + NADPH + H+ (R00746, EC 1.1.1.2). Catalysed by alcohol dehydrogenase (NADP+): MSBRW_0230.
- Ethanol <=> Acetaldehyde. Ethanol + NAD+ <=> Acetaldehyde + NADH + H+ (R00754, EC 1.1.1.1). Catalysed by alcohol dehydrogenase: MSBRW_2230.
- D-Glucose 1-phosphate <=> alpha-D-Glucose 6-phosphate (R00959, EC 5.4.2.2). Catalysed by phosphomannomutase / phosphoglucomutase: MSBRW_0280, MSBRW_2523.

## Compounds on the reference map, across all species
Pyruvate; Acetyl-CoA; D-Glucose; Acetate; Oxaloacetate; Thiamin diphosphate; Phosphoenolpyruvate; Acetaldehyde; D-Fructose 6-phosphate; D-Glucose 1-phosphate; Glycerone phosphate; D-Glyceraldehyde 3-phosphate; (S)-Lactate; 3-Phospho-D-glycerate; beta-D-Glucose; 3-Phospho-D-glyceroyl phosphate; alpha-D-Glucose; D-Fructose 1,6-bisphosphate; Ethanol; 2-Phospho-D-glycerate; alpha-D-Glucose 6-phosphate; 2,3-Bisphospho-D-glycerate; beta-D-Glucose 6-phosphate; Salicin; 2-(alpha-Hydroxyethyl)thiamine diphosphate; Arbutin; Arbutin 6-phosphate; Salicin 6-phosphate; Enzyme N6-(lipoyl)lysine; Enzyme N6-(dihydrolipoyl)lysine; [Dihydrolipoyllysine-residue acetyltransferase] S-acetyldihydrolipoyllysine

## Modules complete in this genome
- Glycolysis, core module involving three-carbon compounds (M00002)
- Glycolysis (Embden-Meyerhof pathway), glucose => pyruvate (M00001)
- Pyruvate oxidation, pyruvate => acetyl-CoA (M00307)

## Related pathways
- Citrate cycle (TCA cycle); Pentose phosphate pathway; Starch and sucrose metabolism; Pyruvate metabolism; Propanoate metabolism; Carbon fixation by Calvin cycle
